One subsystem of EMBL GEMs Sphingomonas phyllosphaerae 5 2, a genome-scale metabolic model of Sphingomonas phyllosphaerae 5 2: 58 reactions and 29 genes.
The model file names no subsystems; reactions are grouped by the subsystem or pathway that their identifiers have in BiGG, VMH, KEGG or MetaCyc, so a group may be only a fragment of its pathway.

reaction | equation | compartment | EC | gene rule | PMID
2 Phosphoglycolate transport inout via proton symport | H+ [extracellular space] + 2-Phosphoglycolate [extracellular space] <=> 2-Phosphoglycolate [cytosol] + H+ [cytosol] | several | - | - | -
N-Acetyl-D-glucosamine transport via PEP:Pyr PTS | Phosphoenolpyruvate [cytosol] + N-Acetyl-D-glucosamine [extracellular space] => N-Acetyl-D-glucosamine 6-phosphate [cytosol] + Pyruvate [cytosol] | several | - | WP_022686155.1 and WP_022686562.1 and WP_022687303.1 | -
Adenosine transport in via proton symport | Adenosine [extracellular space] + H+ [extracellular space] => Adenosine [cytosol] + H+ [cytosol] | several | - | WP_022687132.1 | -
L aspartate reversible transport via proton symport | L-Aspartate [extracellular space] + H+ [extracellular space] <=> L-Aspartate [cytosol] + H+ [cytosol] | several | - | WP_022686498.1 | -
Cobalt (Co+2) transport via diffusion (extracellular to cytoplasm) | Co2+ [cytosol] <=> Co2+ [extracellular space] | several | - | - | -
Cytosine transport in via proton symport | Cytosine [extracellular space] + H+ [extracellular space] => Cytosine [cytosol] + H+ [cytosol] | several | - | - | -
Copper transport via ABC system | ATP [cytosol] + H2O [cytosol] + Cu2+ [extracellular space] => ADP [cytosol] + Cu2+ [cytosol] + H+ [cytosol] + Phosphate [cytosol] | several | 3.6.3.4 | - | -
Cytidine transport in via proton symport | Cytidine [extracellular space] + H+ [extracellular space] => Cytidine [cytosol] + H+ [cytosol] | several | - | WP_022687132.1 | -
Dodecanoate transport via proton symport | Dodecanoate (n-C12:0) [periplasm] + H+ [periplasm] => Dodecanoate (n-C12:0) [cytosol] + H+ [cytosol] | several | - | WP_022685942.1 | -
Dextrin transport in via proton symport | H+ [extracellular space] + Dextrin [extracellular space] => H+ [cytosol] + Dextrin [cytosol] | several | - | - | -
1-deoxy-d-xyluose transport | 1-deoxy-D-xylulose [extracellular space] <=> 1-deoxy-D-xylulose [periplasm] | several | - | - | -
Iron (II) transport via ABC system | ATP [cytosol] + H2O [cytosol] + Fe2+ [extracellular space] => ADP [cytosol] + Fe2+ [cytosol] + H+ [cytosol] + Phosphate [cytosol] | several | - | WP_043130611.1 | -
Iron  III  dicitrate transport via ABC system | ATP [cytosol] + H2O [cytosol] + 2 Citrate [extracellular space] + Fe3+ [extracellular space] => ADP [cytosol] + 2 Citrate [cytosol] + Fe3+ [cytosol] + H+ [cytosol] + Phosphate [cytosol] | several | - | WP_022685703.1 | -
D-fructose transport via PEP:Pyr PTS | Phosphoenolpyruvate [cytosol] + D-Fructose [extracellular space] => D-Fructose 1-phosphate [cytosol] + Pyruvate [cytosol] | several | - | WP_022684714.1 | -
D-fructose transport in via proton symport (periplasm) | D-Fructose [periplasm] + H+ [periplasm] => D-Fructose [cytosol] + H+ [cytosol] | several | - | WP_022686891.1 | -
Fumarate reversible transport via symport | Fumarate [extracellular space] + H+ [extracellular space] <=> Fumarate [cytosol] + H+ [cytosol] | several | - | WP_022686498.1 | -
D-galactonate transport via proton symport, reversible | D-Galactonate [extracellular space] + H+ [extracellular space] <=> D-Galactonate [cytosol] + H+ [cytosol] | several | - | - | -
D galactose transport in via proton symport | D-Galactose [extracellular space] + H+ [extracellular space] => D-Galactose [cytosol] + H+ [cytosol] | several | - | WP_028056406.1 | -
D-galacturonate transport via proton symport, reversible | D-Galacturonate [extracellular space] + H+ [extracellular space] <=> D-Galacturonate [cytosol] + H+ [cytosol] | several | - | WP_028056495.1 or WP_051148380.1 | -
D-gluconate transport via proton symport, reversible | D-Gluconate [extracellular space] + H+ [extracellular space] <=> D-Gluconate [cytosol] + H+ [cytosol] | several | - | WP_022687703.1 | -
D-glucuronate transport via proton symport, reversible | D-Glucuronate [extracellular space] + H+ [extracellular space] <=> D-Glucuronate [cytosol] + H+ [cytosol] | several | - | WP_028056495.1 or WP_051148380.1 | -
Glucan transport via ATP transporter | ATP [cytosol] + H2O [cytosol] + Beta-1,3/1,4-glucan (Barley, n=6, Glc beta1->3,4 Glc) [extracellular space] => ADP [cytosol] + H+ [cytosol] + Phosphate [cytosol] + Beta-1,3/1,4-glucan (Barley, n=6, Glc beta1->3,4 Glc) [cytosol] | several | - | - | -
Glucan transport via ATP transporter | ATP [cytosol] + H2O [cytosol] + Beta-1,3/1,4-glucan (Barley, n=4, Glc beta1->3,4 Glc) [extracellular space] => ADP [cytosol] + H+ [cytosol] + Phosphate [cytosol] + Beta-1,3/1,4-glucan (Barley, n=4, Glc beta1->3,4 Glc) [cytosol] | several | - | - | -
L glutamate transport via proton symport  reversible | L-Glutamate [extracellular space] + H+ [extracellular space] <=> L-Glutamate [cytosol] + H+ [cytosol] | several | - | WP_022686498.1 or WP_022687802.1 | -
Na+/glutamate symport | L-Glutamate [extracellular space] + Sodium [extracellular space] => L-Glutamate [cytosol] + Sodium [cytosol] | several | - | WP_022686498.1 | -
Glycogen transport in | Glycogen [extracellular space] => Glycogen [cytosol] | several | - | - | -
Ydroxyphenylacetate transport in via proton symporter | H+ [extracellular space] + 4-Hydroxyphenylacetate [extracellular space] <=> H+ [cytosol] + 4-Hydroxyphenylacetate [cytosol] | several | - | WP_028056493.1 | -
Laminoribiose transport via ABC-transporter | ATP [cytosol] + H2O [cytosol] + Laminaribiose [extracellular space] => ADP [cytosol] + H+ [cytosol] + Phosphate [cytosol] + Laminaribiose [cytosol] | several | - | - | -
L malate reversible transport via proton symport | H+ [extracellular space] + L-Malate [extracellular space] <=> H+ [cytosol] + L-Malate [cytosol] | several | - | WP_022686498.1 | -
Maltohexaose transport via ABC system | ATP [cytosol] + H2O [cytosol] + Maltohexaose [extracellular space] => ADP [cytosol] + H+ [cytosol] + Maltohexaose [cytosol] + Phosphate [cytosol] | several | - | - | -
MAN6P transport inout via proton symport | H+ [extracellular space] + D-Mannose 6-phosphate [extracellular space] <=> H+ [cytosol] + D-Mannose 6-phosphate [cytosol] | several | - | - | -
Mannotriose transport via ABC transporter | ATP [cytosol] + H2O [cytosol] + Mannotriose (beta-1,4) [extracellular space] => ADP [cytosol] + H+ [cytosol] + Phosphate [cytosol] + Mannotriose (beta-1,4) [cytosol] | several | - | - | -
Magnesium transport in/out via permease (no H+) | Magnesium [extracellular space] => Magnesium [cytosol] | several | - | WP_022684799.1 or WP_022688111.1 | -
Manganese transport in via proton symport | H+ [extracellular space] + Mn2+ [extracellular space] => H+ [cytosol] + Mn2+ [cytosol] | several | - | WP_022687614.1 | -
Sodium proton antiporter (H:NA is 2) | Sodium [cytosol] + 2 H+ [extracellular space] => 2 H+ [cytosol] + Sodium [extracellular space] | several | - | WP_022687324.1 | -
Nickel transport via ABC system | ATP [cytosol] + H2O [cytosol] + Nickel [extracellular space] => ADP [cytosol] + H+ [cytosol] + Nickel [cytosol] + Phosphate [cytosol] | several | 3.6.3.24 | WP_043130886.1 | -
Nitrate transport in via proton symport | H+ [extracellular space] + Nitrate [extracellular space] => H+ [cytosol] + Nitrate [cytosol] | several | - | WP_022684982.1 | -
O-antigen unit (O5) translocase | H+ [periplasm] + Undecaprenyl diphosphate galactose-rhamnose-mannose-abequose-acetyl [cytosol] => H+ [cytosol] + Undecaprenyl diphosphate galactose-rhamnose-mannose-abequose-acetyl [periplasm] | several | - | - | -
O-antigen unit (O5) translocase | Undecaprenyl diphosphate galactose-rhamnose-mannose-abequose-acetyl [periplasm] => Undecaprenyl diphosphate galactose-rhamnose-mannose-abequose-acetyl [extracellular space] | several | - | - | -
Phosphate transport via ABC system | ATP [cytosol] + H2O [cytosol] + Phosphate [extracellular space] => ADP [cytosol] + H+ [cytosol] + 2 Phosphate [cytosol] | several | 3.6.3.27 | WP_051148306.1 | -
Raffinose transport in via proton symport | H+ [extracellular space] + Raffinose [extracellular space] => H+ [cytosol] + Raffinose [cytosol] | several | - | - | -
SKMt2 | H+ [extracellular space] + Shikimate [extracellular space] <=> H+ [cytosol] + Shikimate [cytosol] | several | - | WP_022686479.1 | -
Sulfate transport in via proton symport | H+ [extracellular space] + Sulfate [extracellular space] => H+ [cytosol] + Sulfate [cytosol] | several | - | WP_022686305.1 | -
Spermidine transport via ABC system | ATP [cytosol] + H2O [cytosol] + Spermidine [extracellular space] => ADP [cytosol] + H+ [cytosol] + Phosphate [cytosol] + Spermidine [cytosol] | several | 3.6.3.31 | - | -
Sulfur diffusion | Sulfur [extracellular space] <=> Sulfur [cytosol] | several | - | none (spontaneous) | -
Sucrose transport via PEP:Pyr PTS | Phosphoenolpyruvate [cytosol] + Sucrose [extracellular space] => Pyruvate [cytosol] + Sucrose 6-phosphate [cytosol] | several | - | - | -
Taurine transport via ABC system | ATP [cytosol] + H2O [cytosol] + Taurine [extracellular space] => ADP [cytosol] + H+ [cytosol] + Phosphate [cytosol] + Taurine [cytosol] | several | 3.6.3.36 | - | -
Thymidine transport in via proton symport | H+ [extracellular space] + Thymidine [extracellular space] => H+ [cytosol] + Thymidine [cytosol] | several | - | WP_022687132.1 | -
Tetradecanoate transport via proton symport | H+ [periplasm] + Tetradecanoate (n-C14:0) [periplasm] => H+ [cytosol] + Tetradecanoate (n-C14:0) [cytosol] | several | - | WP_022685942.1 | -
Urate permease | H+ [extracellular space] + Urate [extracellular space] <=> H+ [cytosol] + Urate [cytosol] | several | - | - | -
Xylotriose ABC transport | ATP [cytosol] + H2O [cytosol] + Xylotriose [extracellular space] => ADP [cytosol] + H+ [cytosol] + Phosphate [cytosol] + Xylotriose [cytosol] | several | - | - | -
Oligo-xylan ABC transport | ATP [cytosol] + H2O [cytosol] + Xylan (4 backbone units, 1 glcur side chain) [extracellular space] => ADP [cytosol] + H+ [cytosol] + Phosphate [cytosol] + Xylan (4 backbone units, 1 glcur side chain) [cytosol] | several | - | - | -
Xylobiose ABC transport | ATP [cytosol] + H2O [cytosol] + Xylobiose [extracellular space] => ADP [cytosol] + H+ [cytosol] + Phosphate [cytosol] + Xylobiose [cytosol] | several | - | - | -
D-xylose transport in via proton symport | H+ [extracellular space] + D-Xylose [extracellular space] => H+ [cytosol] + D-Xylose [cytosol] | several | - | WP_028056792.1 | -
Calcium transport inout via proton antiporter | Calcium [cytosol] + H+ [extracellular space] <=> H+ [cytosol] + Calcium [extracellular space] | several | - | WP_051148321.1 | -
Citrate transport in via Ca complex | Calcium [extracellular space] + Citrate [extracellular space] + H+ [extracellular space] => Calcium [cytosol] + Citrate [cytosol] + H+ [cytosol] | several | - | WP_022685778.1 | -
Citrate transport in via Zn complex | Citrate [extracellular space] + H+ [extracellular space] + Zinc [extracellular space] => Citrate [cytosol] + H+ [cytosol] + Zinc [cytosol] | several | - | - | -
Zinc transport out via antiport | Zinc [cytosol] + H+ [extracellular space] + Potassium [extracellular space] => H+ [cytosol] + Potassium [cytosol] + Zinc [extracellular space] | several | - | WP_022685314.1 | -

Subsystem: Transport